Pyrimidine catabolism in Blautia nov ERR1022378
Subsystem of AGORA2 Blautia nov ERR1022378, a genome-scale metabolic model of Blautia nov ERR1022378, version 2.01. It holds 8 reactions and 7 genes.

- Cytidine + Water + proton => Ammonium + Uridine in the cytosol. Cytidine Deaminase (EC 3.5.4.5), encoded by ERR1022378.contigs.RAST.CDS.1906.
- hydrogenphosphate + Uridine <=> alpha-D-Ribose 1-phosphate + uracil in the cytosol. Pyrimidine-Nucleoside Phosphorylase (Uracil) (EC 2.4.2.2, 2.4.2.3), encoded by ERR1022378.contigs.RAST.CDS.590.
- dCMP + Water + proton <=> dUMP + Ammonium in the cytosol. DCMP Deaminase (EC 3.5.4.12), encoded by ERR1022378.contigs.RAST.CDS.3429.
- Deoxycytidine + Water + proton => Deoxyuridine + Ammonium in the cytosol. Deoxycytidine Deaminase (EC 3.5.4.5), encoded by ERR1022378.contigs.RAST.CDS.1906.
- 5,6-dihydrouracil + Water => N-carbamoyl-beta-alaninate + proton in the cytosol. Dihydropyrimidinase (5, 6-Dihydrouracil) (EC 3.5.2.2), encoded by ERR1022378.contigs.RAST.CDS.1217 or ERR1022378.contigs.RAST.CDS.2442.
- 5,6-dihydrothymine + Water => 3-Ureidoisobutyrate + proton in the cytosol. Dihydropyrimidinase (Dihydrothymine) (EC 3.5.2.2), encoded by ERR1022378.contigs.RAST.CDS.2442 or ERR1022378.contigs.RAST.CDS.1217.
- dUTP + Water => dUMP + proton + Diphosphate in the cytosol. DUTP Diphosphatase (EC 3.6.1.-, 3.6.1.23, 3.6.1.9), encoded by ERR1022378.contigs.RAST.CDS.894.
- Water + P1,P4-Bis(5-uridyl) tetraphosphate; UppppU <=> 2 proton + UMP + UTP in the cytosol. P1,P4-Bis(5-nucleosyl)-tetraphosphate nucleotidohydrolase (EC 3.6.1.17), encoded by ERR1022378.contigs.RAST.CDS.1373.